One subsystem of Generated from BioCyc Pathway/Genome Database (eriwitt/SBMLComp), a genome-scale metabolic model of an organism or community that the file does not name: 3 reactions and 5 genes.
The model file names no subsystems; reactions are grouped by the subsystem or pathway that their identifiers have in BiGG, VMH, KEGG or MetaCyc, so a group may be only a fragment of its pathway.

1. rxn07587, EC 2.1.1.195
   S-adenosyl-L-methionine + cobalt-precorrin-5B -> cobalt-precorrin-6A + S-adenosyl-L-homocysteine  (CCO-CYTOSOL)
   Genes: SFUM_RS11030

2. CbiT, EC 2.1.1.289
   S-adenosyl-L-methionine + cobalt-precorrin-7 -> cobalt-precorrin-8 + S-adenosyl-L-homocysteine  (CCO-CYTOSOL)
   Genes: SFUM_RS11025

3. rxn06979, EC 6.3.5.11
   cobyrinate + 2 L-glutamine + 2 ATP + 2 H2O -> cob(II)yrinate a,c-diamide + 2 L-glutamate + 2 ADP + 2 phosphate + 2 H+  (CCO-CYTOSOL)
   Genes: (SFUM_RS08990) or (SFUM_RS07190) or (SFUM_RS20830)

Genes: SFUM_RS11030, SFUM_RS11025, SFUM_RS08990, SFUM_RS07190, SFUM_RS20830

Subsystem: adenosylcobalamin biosynthesis I (anaerobic)